# 2-Oxocarboxylic acid metabolism - Methylobacterium mesophilicum
KEGG pathway mmes01210
Organism: Methylobacterium mesophilicum (Prokaryotes > Bacteria > Alphaproteobacteria > Methylobacterium)
Projected from a reference pathway through KEGG orthologs, so not all of it need apply to this organism.
Only part of this genome's gene assignments is listed here.
Class: Pathway map

2-Oxocarboxylic acids, also called 2-oxo acids and alpha-keto acids, are the most elementary set of metabolites that includes pyruvate (2-oxopropanoate), 2-oxobutanoate, oxaloacetate (2-oxosuccinate) and 2-oxoglutarate. This diagram illustrates the architecture of chain extension and modification reaction modules for 2-oxocarboxylic acids. The chain extension module RM001 is a tricarboxylic pathway where acetyl-CoA derived carbon is used to extend the chain length by one. The chain modification modules RM002 (including RM032) and RM033, together with a reductive amination step (RC00006 or RC00036), generate basic and branched-chain amino acids, respectively. The modification module RM030 is used in the biosynthesis of glucosinolates, a class of plant secondary metabolites, for conversion to oxime followed by addition of thio-glucose moiety. Furthermore, the chain extension from 2-oxoadipate to 2-oxosuberate is followed by coenzyme B biosynthesis in methonogenic archaea.

## Valine/isoleucine biosynthesis, pyruvate => valine / 2-oxobutanoate => isoleucine (module M00019, complete in this genome)
1. Pyruvate => (S)-2-Acetolactate. (S)-2-Acetolactate + CO2 <=> 2 Pyruvate (R00226, EC 2.2.1.6). Catalysed by acetolactate synthase I/II/III large subunit: MMSR116_23610, MMSR116_26790, MMSR116_26965, MMSR116_29950; acetolactate synthase I/III small subunit: ilvN (MMSR116_29955).
2. (S)-2-Acetolactate <=> 3-Hydroxy-3-methyl-2-oxobutanoic acid (R05071, EC 1.1.1.86). Catalysed by ketol-acid reductoisomerase: ilvC (MMSR116_29970).
3. 3-Hydroxy-3-methyl-2-oxobutanoic acid => (R)-2,3-Dihydroxy-3-methylbutanoate. (R)-2,3-Dihydroxy-3-methylbutanoate + NADP+ <=> 3-Hydroxy-3-methyl-2-oxobutanoic acid + NADPH + H+ (R04440, EC 1.1.1.86). Catalysed by ketol-acid reductoisomerase: ilvC.
Alternative to steps 2-3: (S)-2-Acetolactate => (R)-2,3-Dihydroxy-3-methylbutanoate. (R)-2,3-Dihydroxy-3-methylbutanoate + NADP+ <=> (S)-2-Acetolactate + NADPH + H+ (R04439, EC 1.1.1.86). Catalysed by ketol-acid reductoisomerase: ilvC.
4. (R)-2,3-Dihydroxy-3-methylbutanoate => 3-Methyl-2-oxobutanoic acid. (R)-2,3-Dihydroxy-3-methylbutanoate <=> 3-Methyl-2-oxobutanoic acid + H2O (R04441, EC 4.2.1.9). Catalysed by dihydroxy-acid dehydratase: ilvD (MMSR116_00215), ilvD (MMSR116_13480).
5. 3-Methyl-2-oxobutanoic acid <=> L-Valine. Reaction R01214.
6. New starting compound: 2-Oxobutanoate => (S)-2-Aceto-2-hydroxybutanoate. Pyruvate + 2-Oxobutanoate <=> (S)-2-Aceto-2-hydroxybutanoate + CO2 (R08648, EC 2.2.1.6). Catalysed by acetolactate synthase I/II/III large subunit: MMSR116_23610, MMSR116_26790, MMSR116_26965, MMSR116_29950; acetolactate synthase I/III small subunit: ilvN.
7. (S)-2-Aceto-2-hydroxybutanoate <=> (R)-3-Hydroxy-3-methyl-2-oxopentanoate (R05069, EC 1.1.1.86). Catalysed by ketol-acid reductoisomerase: ilvC.
8. (R)-3-Hydroxy-3-methyl-2-oxopentanoate => (R)-2,3-Dihydroxy-3-methylpentanoate. (R)-2,3-Dihydroxy-3-methylpentanoate + NADP+ <=> (R)-3-Hydroxy-3-methyl-2-oxopentanoate + NADPH + H+ (R05068, EC 1.1.1.86). Catalysed by ketol-acid reductoisomerase: ilvC.
9. (R)-2,3-Dihydroxy-3-methylpentanoate => (S)-3-Methyl-2-oxopentanoic acid. (R)-2,3-Dihydroxy-3-methylpentanoate <=> (S)-3-Methyl-2-oxopentanoic acid + H2O (R05070, EC 4.2.1.9). Catalysed by dihydroxy-acid dehydratase: ilvD.
10. (S)-3-Methyl-2-oxopentanoic acid <=> L-Isoleucine. Reaction R02199.

## Citrate cycle, first carbon oxidation, oxaloacetate => 2-oxoglutarate (module M00010, complete in this genome)
1. Oxaloacetate + Acetyl-CoA => Citrate. Citrate + CoA <=> Acetyl-CoA + H2O + Oxaloacetate (R00351, EC 2.3.3.1). Catalysed by citrate synthase: gltA (MMSR116_24135).
2. Citrate => Isocitrate. Citrate <=> cis-Aconitate + H2O (R01325, EC 4.2.1.3). Catalysed by aconitate hydratase A / 2-methylisocitrate dehydratase: MMSR116_00665, acnA (MMSR116_03790). Then: Isocitrate <=> cis-Aconitate + H2O (R01900, EC 4.2.1.3). Catalysed by aconitate hydratase A / 2-methylisocitrate dehydratase: MMSR116_00665, acnA. Alternatively: Citrate <=> Isocitrate (R01324, EC 4.2.1.3). Catalysed by aconitate hydratase A / 2-methylisocitrate dehydratase: MMSR116_00665, acnA.
3. Isocitrate => 2-Oxoglutarate. Isocitrate + NADP+ <=> Oxalosuccinate + NADPH + H+ (R01899, EC 1.1.1.42). Catalysed by isocitrate dehydrogenase: MMSR116_10755. Then: Oxalosuccinate <=> 2-Oxoglutarate + CO2 (R00268, EC 1.1.1.42). Catalysed by isocitrate dehydrogenase: MMSR116_10755. Alternatively: Isocitrate + NADP+ <=> 2-Oxoglutarate + CO2 + NADPH + H+ (R00267, EC 1.1.1.42). Catalysed by isocitrate dehydrogenase: MMSR116_10755.

## Ornithine biosynthesis, glutamate => ornithine (module M00028, complete in this genome)
1. L-Glutamate => N-Acetyl-L-glutamate. Acetyl-CoA + L-Glutamate <=> CoA + N-Acetyl-L-glutamate (R00259, EC 2.3.1.1). Catalysed by glutamate N-acetyltransferase / amino-acid N-acetyltransferase: argJ (MMSR116_28795).
2. N-Acetyl-L-glutamate => N-Acetyl-L-glutamate 5-phosphate. ATP + N-Acetyl-L-glutamate <=> ADP + N-Acetyl-L-glutamate 5-phosphate (R02649, EC 2.7.2.8). Catalysed by acetylglutamate kinase: argB (MMSR116_26005).
3. N-Acetyl-L-glutamate 5-phosphate => N-Acetyl-L-glutamate 5-semialdehyde. N-Acetyl-L-glutamate 5-semialdehyde + Orthophosphate + NADP+ <=> N-Acetyl-L-glutamate 5-phosphate + NADPH + H+ (R03443, EC 1.2.1.38). Catalysed by N-acetyl-gamma-glutamyl-phosphate reductase: argC (MMSR116_04425).
4. N-Acetyl-L-glutamate 5-semialdehyde => N-Acetylornithine. Reaction R02283.
5. N-Acetylornithine => L-Ornithine. N-Acetylornithine + H2O <=> Acetate + L-Ornithine (R00669, EC 3.5.1.16). Catalysed by acetylornithine deacetylase: argE (MMSR116_01735), MMSR116_22725. Alternatively: N-Acetylornithine + L-Glutamate <=> L-Ornithine + N-Acetyl-L-glutamate (R02282, EC 2.3.1.35). Catalysed by glutamate N-acetyltransferase / amino-acid N-acetyltransferase: argJ.

## Leucine biosynthesis, 2-oxoisovalerate => 2-oxoisocaproate (module M00432, complete in this genome)
1. 3-Methyl-2-oxobutanoic acid + Acetyl-CoA => alpha-Isopropylmalate. alpha-Isopropylmalate + CoA <=> Acetyl-CoA + 3-Methyl-2-oxobutanoic acid + H2O (R01213, EC 2.3.3.13). Catalysed by 2-isopropylmalate synthase: MMSR116_06665.
2. alpha-Isopropylmalate => (2R,3S)-3-Isopropylmalate. alpha-Isopropylmalate <=> 2-Isopropylmaleate + H2O (R03968, EC 4.2.1.33). Catalysed by 3-isopropylmalate/(R)-2-methylmalate dehydratase large subunit: leuC (MMSR116_19755); 3-isopropylmalate/(R)-2-methylmalate dehydratase small subunit: leuD (MMSR116_26050). Then: (2R,3S)-3-Isopropylmalate <=> 2-Isopropylmaleate + H2O (R04001, EC 4.2.1.33). Catalysed by 3-isopropylmalate/(R)-2-methylmalate dehydratase large subunit: leuC; 3-isopropylmalate/(R)-2-methylmalate dehydratase small subunit: leuD.
3. (2R,3S)-3-Isopropylmalate => 4-Methyl-2-oxopentanoate. Reaction R04426 then R01652.

## Further reactions
(R)-2-Methylmalate => 2-Methylmaleate. (R)-2-Methylmalate <=> 2-Methylmaleate + H2O (R03896, EC 4.2.1.35). Catalysed by 3-isopropylmalate/(R)-2-methylmalate dehydratase large subunit: leuC; 3-isopropylmalate/(R)-2-methylmalate dehydratase small subunit: leuD.
2-Methylmaleate => D-erythro-3-Methylmalate. 2-Methylmaleate + H2O <=> D-erythro-3-Methylmalate (R03898, EC 4.2.1.35). Catalysed by 3-isopropylmalate/(R)-2-methylmalate dehydratase large subunit: leuC; 3-isopropylmalate/(R)-2-methylmalate dehydratase small subunit: leuD.
L-Aspartate => 4-Phospho-L-aspartate. ATP + L-Aspartate <=> ADP + 4-Phospho-L-aspartate (R00480, EC 2.7.2.4). Catalysed by aspartate kinase: MMSR116_07260.
4-Phospho-L-aspartate => L-Aspartate 4-semialdehyde. L-Aspartate 4-semialdehyde + Orthophosphate + NADP+ <=> 4-Phospho-L-aspartate + NADPH + H+ (R02291, EC 1.2.1.11). Catalysed by aspartate-semialdehyde dehydrogenase: MMSR116_07330.
Links 2-Oxoglutarate + L-Phenylalanine and L-Glutamate + Phenylpyruvate. L-Phenylalanine + 2-Oxoglutarate <=> Phenylpyruvate + L-Glutamate (R00694, EC 2.6.1.1). Catalysed by aspartate aminotransferase: MMSR116_22905, MMSR116_30925.
Links 2-Oxoglutarate + L-Tyrosine and L-Glutamate + 3-(4-Hydroxyphenyl)pyruvate. L-Tyrosine + 2-Oxoglutarate <=> 3-(4-Hydroxyphenyl)pyruvate + L-Glutamate (R00734, EC 2.6.1.1). Catalysed by aspartate aminotransferase: MMSR116_22905, MMSR116_30925.
2-Oxoglutarate => Succinyl-CoA. 2-Oxoglutarate + CoA + NAD+ <=> Succinyl-CoA + CO2 + NADH + H+ (R08549, EC 1.2.1.105). Catalysed by 2-oxoglutarate dehydrogenase E1 component: MMSR116_20650; dihydrolipoyl dehydrogenase: lpdA (MMSR116_02745), MMSR116_20665, MMSR116_21010, lpdA (MMSR116_26200); 2-oxoglutarate dehydrogenase E2 component (dihydrolipoamide succinyltransferase): odhB (MMSR116_20655).
2-Oxoadipate => Glutaryl-CoA. 2-Oxoadipate + CoA + NAD+ <=> Glutaryl-CoA + CO2 + NADH + H+ (R01933, EC 1.2.1.-). Catalysed by dihydrolipoyl dehydrogenase: lpdA, MMSR116_20665, MMSR116_21010; 2-oxoglutarate dehydrogenase E2 component (dihydrolipoamide succinyltransferase): odhB.
Pyruvate => Acetyl-CoA. Pyruvate + CoA + NAD+ <=> Acetyl-CoA + CO2 + NADH + H+ (R00209, EC 1.2.1.104). Catalysed by pyruvate dehydrogenase E1 component subunit alpha: pdhA (MMSR116_26170); pyruvate dehydrogenase E1 component subunit beta: MMSR116_26175; pyruvate dehydrogenase E1 component: mdeB (MMSR116_02735); dihydrolipoyl dehydrogenase: lpdA, MMSR116_20665, MMSR116_21010; pyruvate dehydrogenase E2 component (dihydrolipoyllysine-residue acetyltransferase): MMSR116_26190.
3-Methyl-2-oxobutanoic acid => 2-Methylpropanoyl-CoA. 3-Methyl-2-oxobutanoic acid + CoA + NAD+ <=> 2-Methylpropanoyl-CoA + CO2 + NADH + H+ (R01210, EC 1.2.1.25). Catalysed by dihydrolipoyl dehydrogenase: lpdA, MMSR116_20665, MMSR116_21010.
(S)-3-Methyl-2-oxopentanoic acid => (S)-2-Methylbutanoyl-CoA. (S)-3-Methyl-2-oxopentanoic acid + CoA + NAD+ <=> (S)-2-Methylbutanoyl-CoA + CO2 + NADH + H+ (R03171, EC 1.2.1.25). Catalysed by dihydrolipoyl dehydrogenase: lpdA, MMSR116_20665, MMSR116_21010.
Oxaloacetate <=> L-Aspartate. L-Aspartate + 2-Oxoglutarate <=> Oxaloacetate + L-Glutamate (R00355, EC 2.6.1.1). Catalysed by aspartate aminotransferase: MMSR116_22905, MMSR116_30925.
alpha-Isopropylmalate => (2R,3S)-3-Isopropylmalate. (2R,3S)-3-Isopropylmalate <=> alpha-Isopropylmalate (R10170, EC 4.2.1.33). Catalysed by 3-isopropylmalate/(R)-2-methylmalate dehydratase large subunit: leuC; 3-isopropylmalate/(R)-2-methylmalate dehydratase small subunit: leuD.
4-Methyl-2-oxopentanoate => 3-Methylbutanoyl-CoA. 4-Methyl-2-oxopentanoate + CoA + NAD+ <=> 3-Methylbutanoyl-CoA + CO2 + NADH + H+ (R01651, EC 1.2.1.25). Catalysed by dihydrolipoyl dehydrogenase: lpdA, MMSR116_20665, MMSR116_21010.
L-Alanine <=> Pyruvate. L-Alanine + Glyoxylate <=> Pyruvate + Glycine (R00369, EC 2.6.1.44). Catalysed by alanine-glyoxylate transaminase / serine-glyoxylate transaminase / serine-pyruvate transaminase: MMSR116_17145, MMSR116_21280.
2-(2'-Methylthio)ethylmalic acid <=> 3-(2'-Methylthio)ethylmalic acid (R08620, EC 4.2.1.170). Catalysed by 3-isopropylmalate/(R)-2-methylmalate dehydratase large subunit: leuC.
2-(3'-Methylthio)propylmalic acid <=> 3-(3'-Methylthio)propylmalic acid (R08624, EC 4.2.1.170). Catalysed by 3-isopropylmalate/(R)-2-methylmalate dehydratase large subunit: leuC.
2-(4'-Methylthio)butylmalic acid <=> 3-(4'-Methylthio)butylmalic acid (R08628, EC 4.2.1.170). Catalysed by 3-isopropylmalate/(R)-2-methylmalate dehydratase large subunit: leuC.
2-(5'-Methylthio)pentylmalic acid <=> 3-(5'-Methylthio)pentylmalic acid (R08634, EC 4.2.1.170). Catalysed by 3-isopropylmalate/(R)-2-methylmalate dehydratase large subunit: leuC.
2-(6'-Methylthio)hexylmalic acid <=> 3-(6'-Methylthio)hexylmalic acid (R08641, EC 4.2.1.170). Catalysed by 3-isopropylmalate/(R)-2-methylmalate dehydratase large subunit: leuC.
2-(7'-Methylthio)heptylmalic acid <=> 3-(7'-Methylthio)heptylmalic acid (R08645, EC 4.2.1.170). Catalysed by 3-isopropylmalate/(R)-2-methylmalate dehydratase large subunit: leuC.

## Modules complete in this genome
Valine/isoleucine biosynthesis, pyruvate => valine / 2-oxobutanoate => isoleucine (M00019)
Ornithine biosynthesis, glutamate => ornithine (M00028)
Citrate cycle, first carbon oxidation, oxaloacetate => 2-oxoglutarate (M00010)
Citrate cycle, second carbon oxidation, 2-oxoglutarate => oxaloacetate (M00011)
Leucine biosynthesis, 2-oxoisovalerate => 2-oxoisocaproate (M00432)
Pyruvate oxidation, pyruvate => acetyl-CoA (M00307)
